One subsystem of GCA_000018045.1 (dienerlab/2026_strain_course), a genome-scale metabolic model of an organism or community that the file does not name: 9 reactions and 10 genes.

- Chorismate <-> Isochorismate in the cytosol. Chorismate hydroxymutase (EC 5.4.4.2), encoded by CP000822_1_1049 or CP000822_1_2122 or CP000822_1_438 or CP000822_1_771.
- H+ + 2-Oxoglutarate + Isochorismate -> CO2 + Pyruvate + SHCHC in the cytosol. menaquinone biosynthesis protein-related (EC 2.2.1.9), encoded by CP000822_1_439.
- SHCHC -> H2O + Succinylbenzoate in the cytosol. (1R,6R)-6-hydroxy-2-succinylcyclohexa-2,4-diene-1-carboxylate hydrolyase (2-succinylbenzoate-forming) (EC 4.2.1.113), encoded by CP000822_1_442.
- ATP + CoA + Succinylbenzoate -> PPi + H+ + AMP + Succinylbenzoyl-CoA in the cytosol. O-Succinylbenzoate:CoA ligase (AMP-forming) (EC 6.2.1.26), encoded by CP000822_1_443.
- Succinylbenzoyl-CoA -> CoA + 1-4-Dihydroxy-2-naphthoate in the cytosol. O-Succinylbenzoyl-CoA 1,4-dihydroxy-2-naphthoate-lyase (EC 4.1.3.36), encoded by CP000822_1_441.
- H+ + Succinylbenzoyl-CoA -> H2O + 1,4-Dihydroxy-2-naphthoyl-CoA in the cytosol. 4-(2-carboxyphenyl)-4-oxobutanoyl-CoA dehydratase (cyclizing) (EC 4.1.3.36), encoded by CP000822_1_441.
- H2O + 1,4-Dihydroxy-2-naphthoyl-CoA -> H+ + CoA + 1-4-Dihydroxy-2-naphthoate in the cytosol. 1,4-dihydroxy-2-naphthoyl-CoA hydrolase (EC 3.1.2.28), encoded by CP000822_1_1431.
- H+ + 2-Oxoglutarate + Isochorismate -> CO2 + 2-Succinyl-5-enolpyruvyl-6-hydroxy-3-cyclohexene-1-carboxylate in the cytosol. 2-succinyl-5-enolpyruvyl-6-hydroxy-3-cyclohexene-1-carboxylate synthase (EC 2.2.1.9), encoded by CP000822_1_439.
- 2-Succinyl-5-enolpyruvyl-6-hydroxy-3-cyclohexene-1-carboxylate -> Pyruvate + SHCHC in the cytosol. 2-succinyl-6-hydroxy-2,4-cyclohexadiene-1-carboxylate synthase (EC 4.2.99.20), encoded by CP000822_1_440.

Subsystem: 2-carboxy-1,4-naphthoquinol biosynthesis